Folate metabolism in Salmonella enterica subsp enterica serovar Newport str SL317
Subsystem of AGORA2 Salmonella enterica subsp enterica serovar Newport str SL317, a genome-scale metabolic model of Salmonella enterica subsp enterica serovar Newport str SL317, version 2.01. It holds 29 reactions and 32 genes.

1. 4-amino-4-deoxychorismate synthase, EC 2.6.1.85
   chorismate + L-glutamine => 4-amino-4-deoxychorismate + L-glutamate  (cytosol)
   Genes: 454168.5.211_22.peg or 454168.5.2441_21.peg

2. 4-aminobenzoate synthase, EC 4.1.3.38
   4-amino-4-deoxychorismate => 4-Aminobenzoate + H+ + Pyruvate  (cytosol)
   Genes: 454168.5.4058.peg

3. dihydropteroate synthase, EC 2.5.1.15
   2-Amino-4-hydroxy-6-hydroxymethyl-7,8-dihydropteridine + 4-Aminobenzoate => Dihydropteroate + H2O  (cytosol)
   Genes: (SNSL317_RS12225 or WP_000764711.1) or WP_000445207.1

4. dihydrofolate synthase, EC 6.3.2.12
   ATP + Dihydropteroate + L-glutamate => ADP + 7,8-Dihydrofolate + H+ + phosphate  (cytosol)
   Genes: 454168.5.3009_11_19.peg

5. dihydrofolate reductase, EC 1.5.1.3
   7,8-Dihydrofolate + NADP+ <=> Folate + NADPH  (cytosol)
   Genes: SNSL317_RS15745 or WP_000624385.1

6. Dihydrofolate Reductase, EC 1.5.1.3
   7,8-Dihydrofolate + H+ + NADPH <=> NADP+ + 5,6,7,8-Tetrahydrofolate  (cytosol)
   Genes: 454168.5.1662_12.peg

7. 5-Formyltetrahydrofolate:L-glutamate N-formiminotransferase
   5-formyltetrahydrofolate(2-) + L-glutamate <=> H+ + N-Formyl-L-glutamate + 5,6,7,8-Tetrahydrofolate  (cytosol)
   Genes: WP_001285174.1 or SNSL317_RS29840

8. TetrahydrofolateL-glutamate gamma-ligase (ADP-forming), EC 6.3.2.17
   ATP + L-glutamate + 5,6,7,8-Tetrahydrofolate => ADP + H+ + phosphate + Tetrahydrofolyl-[Glu](2)  (cytosol)
   Genes: 454168.5.3009_11_19.peg

9. Glutamate formiminotransferase (EC 2.1.2.5) @ Glutamate formyltransferase
   5-Formiminotetrahydrofolate + L-glutamate <=> N-Formimidoyl-L-glutamate + H+ + 5,6,7,8-Tetrahydrofolate  (cytosol)
   Genes: SNSL317_RS29840 or WP_001285174.1

10. Glycine Cleavage System, EC 2.1.2.10
   Glycine + NAD+ + 5,6,7,8-Tetrahydrofolate => CO2 + 5,10-Methylenetetrahydrofolate + NADH + Ammonium  (cytosol)
   Genes: WP_001266937.1 or WP_000972957.1 or (SNSL317_RS24910 or WP_001028593.1)

11. methylenetetrahydrofolate reductase NADPH2, EC 1.5.1.20
   5-Methyltetrahydrofolate + NADP+ <=> 2 H+ + 5,10-Methylenetetrahydrofolate + NADPH  (cytosol)
   Genes: SNSL317_RS27555 or WP_000007507.1

12. Methylenetetrahydrofolate Dehydrogenase (NADP), EC 1.5.1.5
   5,10-Methylenetetrahydrofolate + NADP+ <=> 5,10-Methenyltetrahydrofolate + NADPH  (cytosol)
   Genes: SNSL317_RS20655 and SNSL317_RS20655

13. aminomethyltransferase
   5-formyltetrahydrofolate(2-) + H+ <=> H2O + 5,10-Methenyltetrahydrofolate  (cytosol)
   Genes: WP_001028593.1 or SNSL317_RS24910

14. Methenyltetrahydrofolate Cyclohydrolase, EC 3.5.4.9
   H2O + 5,10-Methenyltetrahydrofolate <=> 10-Formyltetrahydrofolate + H+  (cytosol)
   Genes: SNSL317_RS20655 and SNSL317_RS20655

15. Folylpolyglutamate Synthetase (10Fthf), EC 6.3.2.17
   10-Formyltetrahydrofolate + ATP + 4 L-glutamate => 10-formyltetrahydrofolate-[Glu](5) + ADP + 3 H2O + H+ + phosphate  (cytosol)
   Genes: SNSL317_RS21705 and SNSL317_RS21705

16. formyltetrahydrofolate deformylase, EC 3.5.1.10
   10-Formyltetrahydrofolate + H2O => Formate + H+ + 5,6,7,8-Tetrahydrofolate  (cytosol)
   Genes: SNSL317_RS09360 or WP_001191156.1

17. rxn03005
   N2-Formyl-N1-(5-phospho-D-ribosyl)glycinamide + 2 H+ + 5,6,7,8-Tetrahydrofolate <=> N1-(5-Phospho-D-ribosyl)glycinamide + H2O + 5,10-Methenyltetrahydrofolate  (cytosol)
   Genes: SNSL317_RS24910 or WP_001028593.1

18. dihydropteroate synthase, EC 2.5.1.15
   2-Amino-4-hydroxy-6-hydroxymethyl-7,8-dihydropteridine diphosphate + 4-Aminobenzoate => Dihydropteroate + Diphosphate  (cytosol)
   Genes: 454168.5.895.peg

19. alkaline phosphatase (Dihydroneopterin), EC 3.1.3.1
   7,8-dihydroneopterin 3-triphosphate(4-) + 3 H2O => Dihydroneopterin + 2 H+ + 3 phosphate  (cytosol)
   Genes: SNSL317_RS20740

20. dihydroneopterin aldolase, EC 4.1.2.25
   Dihydroneopterin => 2-Amino-4-hydroxy-6-hydroxymethyl-7,8-dihydropteridine + glycolaldehyde  (cytosol)
   Genes: 454168.5.980_7.peg

21. 2-amino-4-hydroxy-6-hydroxymethyldihydropteridine diphosphokinase, EC 2.7.6.3
   2-Amino-4-hydroxy-6-hydroxymethyl-7,8-dihydropteridine + ATP => 2-Amino-4-hydroxy-6-hydroxymethyl-7,8-dihydropteridine diphosphate + AMP + H+  (cytosol)
   Genes: 454168.5.1558.peg

22. Meso-diaminopimelate D-dehydrogenase, EC 1.4.1.16
   meso-2,6-Diaminoheptanedioate + H2O + NADP+ <=> H+ + L-2-Amino-6-oxopimelate + NADPH + Ammonium  (cytosol)
   Genes: 454168.5.1187.peg or 454168.5.3014.peg

23. Dihydroneopterin triphosphate pyrophosphatase, EC 3.6.1.-
   7,8-dihydroneopterin 3-triphosphate(4-) + H2O => Dihydroneopterin monophosphate + H+ + Diphosphate  (cytosol)

24. Dihydroneopterin monophosphate dephosphorylase, EC 3.6.1.-
   Dihydroneopterin monophosphate + H2O => Dihydroneopterin + phosphate  (cytosol)

25. 5-Formethyltetrahydrofolate Cyclo-Ligase, EC 6.3.3.2
   5-formyltetrahydrofolate(2-) + ATP => ADP + 5,10-Methenyltetrahydrofolate + phosphate  (cytosol)
   Genes: (WP_001532573.1 or SNSL317_RS13340) or WP_001263763.1

26. GTP 7, 8-8, 9-Dihydrolase, EC 3.5.4.16
   GTP + H2O => Formamidopyrimidine nucleoside triphosphate  (cytosol)
   Genes: SNSL317_RS22475

27. Formamidopyrimidine Nucleoside Triphosphate 7, 8-8, 9-Dihydrolase, EC 3.5.4.16
   Formamidopyrimidine nucleoside triphosphate + H2O => 2,5-Diaminopyrimidine nucleoside triphosphate + Formate + H+  (cytosol)
   Genes: SNSL317_RS22475

28. GTP 7, 8-8, 9-Dihydrolase, EC 3.5.4.16
   2,5-Diaminopyrimidine nucleoside triphosphate => 2,5-Diamino-6-(5-triphosphoryl-3,4-trihydroxy-2-oxopentyl)- amino-4-oxopyrimidine  (cytosol)
   Genes: SNSL317_RS22475

29. 2-Amino-4-Hydroxy-6- (Erythro-1, 2, 3-Trihydroxypropyl) Dihydropteridine Triphosphate 7, 8-8, 9-Dihydrolase, EC 3.5.4.16
   7,8-dihydroneopterin 3-triphosphate(4-) + H2O => 2,5-Diamino-6-(5-triphosphoryl-3,4-trihydroxy-2-oxopentyl)- amino-4-oxopyrimidine  (cytosol)
   Genes: SNSL317_RS22475